Two-component system - Methylobacterium sp. NMS14P
KEGG pathway mens02020
Organism: Methylobacterium sp. NMS14P (Prokaryotes > Bacteria > Alphaproteobacteria > Methylobacterium)
Projected from a reference pathway through KEGG orthologs, so not all of it need apply to this organism.
Only part of this genome's gene assignments is listed here.
Class: Environmental Information Processing > Signal transduction

Two-component signal transduction systems enable bacteria to sense, respond, and adapt to changes in their environment or in their intracellular state. Each two-component system consists of a sensor protein-histidine kinase (HK) and a response regulator (RR). In the prototypical two-component pathway, the sensor HK phosphorylates its own conserved His residue in response to a signal(s) in the environment. Subsequently, the phosphoryl group of HK is transferred onto a specific Asp residue on the RR. The activated RR can then effect changes in cellular physiology, often by regulating gene expression. Two-component pathways thus often enable cells to sense and respond to stimuli by inducing changes in transcription.

[Interactions and regulation (reference wiring, genes placed by orthology)]
* Succinate/(S)-Malate/L-Aspartate is linked to LOK46_01925 [dctB] (relation type not given).
* The complex of LOK46_11815 [cheA]/LOK46_21305 [cheA]/LOK46_25855 [cheA] + LOK46_01275 [mcp] group (LOK46_01275 [mcp], LOK46_16020 [mcp], LOK46_25850 [mcp], LOK46_26500 [mcp], LOK46_28920 [mcp], LOK46_30095 [mcp], LOK46_32560 [mcp]) activates LOK46_23780 [cheBR] by phosphorylation.
* LOK46_23780 [cheBR] inhibits LOK46_01275 [mcp] group by demethylation.
* LOK46_25875 [cheR]/LOK46_23780 [cheBR] activates LOK46_01275 [mcp] group by methylation.

[Genes]
* petA (LOK46_02540): ubiquinol-cytochrome c reductase iron-sulfur subunit [K00411; EC 7.1.1.8]
* cydB (LOK46_00970): cytochrome bd ubiquinol oxidase subunit II [K00426; EC 7.1.1.7]
* cydB (LOK46_26080): cytochrome bd ubiquinol oxidase subunit II [K00426; EC 7.1.1.7]
* cydB (LOK46_26430): cytochrome bd ubiquinol oxidase subunit II [K00426; EC 7.1.1.7]
* LOK46_25875: methyltransferase domain-containing protein [K00575; EC 2.1.1.80]
* LOK46_00010: acetyl-CoA C-acetyltransferase [K00626; EC 2.3.1.9]
* LOK46_27400: acetyl-CoA C-acetyltransferase [K00626; EC 2.3.1.9]
* LOK46_06655: glycoside hydrolase family 5 protein [K01179; EC 3.2.1.4]
* kdpA (LOK46_01055): potassium-transporting ATPase potassium-binding subunit [K01546]
* kdpB (LOK46_01045): potassium-transporting ATPase ATP-binding subunit [K01547; EC 7.2.2.6]
* cpaB (LOK46_20040): pilus assembly protein CpaB [K02279]
* dnaA (LOK46_00005): chromosomal replication initiator protein [K02313]
* motA (LOK46_10865): chemotaxis protein MotA [K02556]
* LOK46_18555: Flp family type IVb pilin [K02651]
* rpoN (LOK46_13030): RNA polymerase sigma-54 factor [K03092]
* LOK46_01275: MCP four helix bundle domain-containing protein [K03406]
* LOK46_16020: methyl-accepting chemotaxis protein [K03406]
* LOK46_25850: methyl-accepting chemotaxis protein [K03406]
* LOK46_26500: methyl-accepting chemotaxis protein [K03406]
* LOK46_28920: PAS domain-containing methyl-accepting chemotaxis protein [K03406]
* LOK46_30095: methyl-accepting chemotaxis protein [K03406]
* LOK46_32560: PAS domain-containing protein [K03406]
* LOK46_11815: response regulator [K03407; EC 2.7.13.3]
* LOK46_21305: hybrid sensor histidine kinase/response regulator [K03407; EC 2.7.13.3]
* LOK46_25855: chemotaxis protein CheA [K03407; EC 2.7.13.3]
* msrP (LOK46_03035): methionine sulfoxide reductase catalytic subunit [K07147; EC 1.8.-.-]
* phoB (LOK46_12590): two-component system, OmpR family, phosphate regulon response regulator PhoB [K07657]
* ntrC (LOK46_11725): two-component system, NtrC family, nitrogen regulation response regulator GlnG [K07712]
* LOK46_20160: CusA/CzcA family heavy metal efflux RND transporter [K07787]
* oxlT (LOK46_15120): MFS transporter, OFA family, oxalate/formate antiporter [K08177]
* oxlT (LOK46_29190): MFS transporter, OFA family, oxalate/formate antiporter [K08177]
* oxlT (LOK46_31570): MFS transporter, OFA family, oxalate/formate antiporter [K08177]
* LOK46_17520: c-type cytochrome [K08738]
* pufL (LOK46_15220): photosynthetic reaction center L subunit [K08928]
* pufM (LOK46_15215): photosynthetic reaction center M subunit [K08929]
* LOK46_18885: amino acid ABC transporter substrate-binding protein [K10001]
* LOK46_01925: sensor histidine kinase [K10125; EC 2.7.13.3]
* LOK46_12035: response regulator [K13587; EC 2.7.13.3]
* LOK46_23780: PAS domain-containing protein [K13924; EC 2.1.1.80, 3.1.1.61]
* LOK46_16190: TRAP transporter large permease subunit [K21393]
